Triacylglycerol Degradation TG(16:0/20:0/16:0) (SMP0012552, PW013415)

Organism: Arabidopsis thaliana
Category: Metabolic

Summary
In higher plants, the primary seed storage reserve is triacylglycerol rather than carbohydrates. Thus, triacylglycerol degradation is an important pathway from which plants obtain energy for growth. First, triacylglycerol lipase, an enzyme localized to the oil body (storage vacuole) membrane, catalyzes the conversion of a triglyceride into a 1,2-diglyceride. Second, the predicted enzyme diglyceride lipase (coloured orange in the image) is theorized to catalyze the conversion of a 1,2-diglyceride iinto a 2-acylglycerol. Third, a 2-acylglycerol is spontaneously converted into a 1-monoglyceride. Fourth, acylhydrolase catalyzes the conversion of a 1-monoglyceride into glycerol. Fifth, glycerol kinase catalyzes the conversion of glycerol into glycerol 3-phosphate. Sixth, glycerol-3-phosphate dehydrogenase (coloured dark green in the image), localized to the mitochondrial inner membrane, catalyzes the conversion of glycerol 3-phosphate into glycerone phosphate.

Proteins
glycerol kinase (NHO1, Q9M8L4); acylhydrolase (DSEL, O49523); glycerol 3-phosphate transporter (?, Z0Z000); glycerol-3-phosphate dehydrogenase (SDP6, Q9SS48); diglyceride lipase (?, Z0Z000); triacylglycerol lipase (SDP1, Q9LZA6)

Metabolites
Adenosine diphosphate; Adenosine triphosphate; Arachidic acid; DG(16:0/20:0/0:0); Glycerol; Glycerol 3-phosphate; Glycerone phosphate; Hydrogen Ion; MG(0:0/20:0/0:0); MG(20:0/0:0/0:0); Palmitic acid; TG(16:0/20:0/16:0); Water; an electron-transfer quinone; electron-transfer quinol

Steps
1. Water + TG(16:0/20:0/16:0) => DG(16:0/20:0/0:0) + Palmitic acid + Hydrogen Ion; catalyst: triacylglycerol lipase (SDP1); EC 3.1.1.3
2. Water + DG(16:0/20:0/0:0) => MG(0:0/20:0/0:0) + Palmitic acid + Hydrogen Ion; catalyst: diglyceride lipase (?); EC 3.1.1.34/3.1.1.79
3. MG(0:0/20:0/0:0) => MG(20:0/0:0/0:0); spontaneous
4. Water + MG(20:0/0:0/0:0) => Glycerol + Arachidic acid + Hydrogen Ion; catalyst: acylhydrolase (DSEL); EC 3.1.1.23
5. Glycerol + Adenosine triphosphate <=> Adenosine diphosphate + Hydrogen Ion + Glycerol 3-phosphate; catalyst: glycerol kinase (NHO1); EC 2.7.1.30
6. Transport: Glycerol 3-phosphate [Cytosol] => Glycerol 3-phosphate [Mitochondrial Inner Membrane]; transporter: glycerol 3-phosphate transporter (?)
7. Glycerol 3-phosphate + an electron-transfer quinone => Glycerone phosphate + electron-transfer quinol; catalyst: glycerol-3-phosphate dehydrogenase (SDP6); EC 1.1.5.3

Linked pathways
diacylglycerol and triacylglycerol biosynthesis via TG(16:0/20:0/16:0)

References
PMID 22303259, PMID 21477884, PMID 14756771, PMID 12586344